One subsystem of SRR9275538.asm1 (Gibbons-Lab/2021_microbiome_course_data), a genome-scale metabolic model of an organism or community that the file does not name: 8 reactions and 3 genes.
The model file names no subsystems; reactions are grouped by the subsystem or pathway that their identifiers have in BiGG, VMH, KEGG or MetaCyc, so a group may be only a fragment of its pathway.

reaction | equation | compartment | EC | gene rule | PMID
HMEDS | 2-C-methyl-D-erythritol 2,4-cyclodiphosphate + 2 Reduced ferredoxin => 2 Oxidized ferredoxin + H2O + Hmbpp c | cytosol | - | k141_10_16 | -
HMEDR | 2 H+ + Hmbpp c + Nicotinamide adenine dinucleotide - reduced => H2O + Isopentenyl diphosphate + Nicotinamide adenine dinucleotide | cytosol | - | k141_68_15 | -
DCPDPS | Farnesyl diphosphate + 7 Isopentenyl diphosphate => (E,E,E,E,E,E,E,Z,Z) Decaprenyl diphosphate + 7 Diphosphate | cytosol | - | - | -
UDPDPS2 | (E,E,E,E,E,E,E,Z,Z) Decaprenyl diphosphate + Isopentenyl diphosphate + H+ => Diphosphate + Undecaprenyl diphosphate | cytosol | - | k141_10_19 | -
Decaprenyl synthase | Farnesyl diphosphate + 7 Isopentenyl diphosphate => All trans Decaprenyl diphosphate + 7 Diphosphate | cytosol | 2.5.1.91 | k141_10_19 | -
Undecaprenyl-diphosphate synthase | All trans Decaprenyl diphosphate + Isopentenyl diphosphate + H+ => Diphosphate + Undecaprenyl diphosphate | cytosol | - | k141_10_19 | -
IPDPUDCT | Geranylgeranyl diphosphate + 7 Isopentenyl diphosphate + H+ => 7 Diphosphate + Undecaprenyl diphosphate | cytosol | - | k141_10_19 | -
2C-methyl-D-erythritol 2,4 cyclodiphosphate dehydratase | 2-C-methyl-D-erythritol 2,4-cyclodiphosphate + H+ => 1-hydroxy-2-methyl-2-(E)-butenyl 4-diphosphate + H2O | cytosol | - | k141_10_16 | -

Genes: k141_10_19, k141_68_15, k141_10_16

Subsystem: Polyprenyl Metabolism